Taurine and hypotaurine metabolism - Lactobacillus helveticus H9
KEGG pathway lhh00430
Organism: Lactobacillus helveticus H9 (Prokaryotes > Bacteria > Bacilli > Lactobacillus)
Projected from a reference pathway through KEGG orthologs, so not all of it need apply to this organism.
Class: Metabolism > Metabolism of other amino acids

## Phosphate acetyltransferase-acetate kinase pathway, acetyl-CoA => acetate (module M00579, complete in this genome)
1. Acetyl-CoA <=> Acetyl phosphate. Acetyl-CoA + Orthophosphate <=> CoA + Acetyl phosphate (R00230, EC 2.3.1.8). Catalysed by phosphate acetyltransferase: eutD (LBH_0603).
2. Acetyl phosphate <=> Acetate. ATP + Acetate <=> ADP + Acetyl phosphate (R00315, EC 2.7.2.1). Catalysed by acetate kinase: LBH_0401, LBH_0635.

## Modules complete in this genome
Phosphate acetyltransferase-acetate kinase pathway, acetyl-CoA => acetate (M00579)
